One subsystem of 46503.0 (lanl/friendlyNets), a genome-scale metabolic model of Parabacteroides merdae: 9 reactions and 7 genes.
The model file names no subsystems; reactions are grouped by the subsystem or pathway that their identifiers have in BiGG, VMH, KEGG or MetaCyc, so a group may be only a fragment of its pathway.

- S-Adenosyl-L-methionine + Malonyl-acyl-carrierprotein- <-> S-Adenosyl-homocysteine + Malonyl-acp-methyl-ester in the cytosol. rxn41452_c0 (EC 2.1.1.197), encoded by QUT49295.1.
- Malonyl-acp-methyl-ester + Malonyl-acyl-carrierprotein- <-> CO2 + ACP + 3-Ketoglutaryl-ACP-methyl-ester in the cytosol. 3-oxo-glutaryl-[acp] methyl ester synthase, encoded by QUT49994.1.
- 3-Ketoglutaryl-ACP-methyl-ester + NADPH + H+ <-> 3-Hydroxyglutaryl-ACP-methyl-ester + NADP in the cytosol. 3-oxo-glutaryl-[acp] methyl ester reductase (EC 1.1.1.100), encoded by QUT49188.1 or QUT48899.1.
- 3-Hydroxyglutaryl-ACP-methyl-ester -> H2O + Enoylglutaryl-ACP-methyl-esters in the cytosol. RXN-11477 (EC 4.2.1.59), encoded by QUT51208.1.
- Enoylglutaryl-ACP-methyl-esters + NADPH + H+ <-> Glutaryl-ACP-methyl-esters + NADP in the cytosol. RXN-11478 (EC 1.3.1.10), encoded by QUT50393.1.
- 3-Ketopimeloyl-ACP-methyl-esters + NADPH + H+ <-> NADP + 3-hydroxypimeloyl-ACP-methyl-esters in the cytosol. 3-oxo-pimeloyl-[acp] methyl ester reductase (EC 1.1.1.100), encoded by QUT49188.1 or QUT48899.1.
- 3-hydroxypimeloyl-ACP-methyl-esters -> H2O + Enoylpimeloyl-ACP-methyl-esters in the cytosol. RXN-11481 (EC 4.2.1.59), encoded by QUT51208.1.
- Enoylpimeloyl-ACP-methyl-esters + NADPH + H+ <-> O-[S-(6-methoxycarbonylhexanoyl)pantetheine-4'-phosphoryl]-L-serine(1-) residue + NADP in the cytosol. RXN-11482 (EC 1.3.1.10), encoded by QUT50393.1.
- 2 S-Adenosyl-L-methionine + L-Cysteine + Dethiobiotin -> L-Alanine + 2 L-Methionine + BIOT + 2 5'-Deoxyadenosine in the cytosol. biotin synthase (EC 2.8.1.6), encoded by QUT49291.1.

Genes: QUT49188.1, QUT48899.1, QUT50393.1, QUT51208.1, QUT49994.1, QUT49295.1, QUT49291.1

Subsystem: biotin biosynthesis I